Biotin metabolism - Escherichia coli ABU 83972
KEGG pathway eab00780
Organism: Escherichia coli ABU 83972 (Prokaryotes > Bacteria > Enterobacteria > Escherichia)
Projected from a reference pathway through KEGG orthologs, so not all of it need apply to this organism.
Class: Metabolism > Metabolism of cofactors and vitamins

Biotin (vitamin H or vitamin B7) is the essential cofactor of biotin-dependent carboxylases, such as pyruvate carboxylase and acetyl-CoA carboxylase. Mammals cannot synthesize biotin, while in bacteria, fungi, and plants it is synthesized from pimelate thioester through different pathways. In E. coli and many organisms, pimelate thioester is derived from malonyl-ACP. The pathway starts with the methylation to malonyl-ACP methyl ester, followed by the fatty acid chain elongation cycle to form pimeloyl-ACP methyl ester, which is then demethylated to form pimeloyl-ACP. Pimeloyl-ACP is converted to biotin through the final four steps in the biotin bicyclic ring assembly, which are conserved among biotin-producing organisms. In B. subtilis, biotin is derived from pimeloyl-ACP formed by oxidative cleavage of long-chain acyl-ACPs. Some bacteria synthesize biotin from pimeloyl-CoA derived from pimelate. Biotin is covalently attached to biotin-dependent carboxylase by biotin protein ligase, also known as holocarboxylase synthase in mammals, to form an active holocarboxylase. After degradation of the biotinylated carboxylase into biocytin, it is further degraded by biotinidase to release free biotin, which is recycled in holocarboxylase synthesis. Biotin is catabolized by beta-oxidation of the valeric acid side chain or oxidation of sulfur in the heterocyclic ring.

Pimeloyl-ACP biosynthesis, BioC-BioH pathway, malonyl-ACP => pimeloyl-ACP (module M00572, complete in this genome):
Step 1: Malonyl-[acyl-carrier protein] => Malonyl-[acp] methyl ester. S-Adenosyl-L-methionine + Malonyl-[acyl-carrier protein] <=> S-Adenosyl-L-homocysteine + Malonyl-[acp] methyl ester (R09543, EC 2.1.1.197). Catalysed by malonyl-CoA O-methyltransferase: bioC (ECABU_c08190).
Step 2: Malonyl-[acp] methyl ester => 3-Ketoglutaryl-[acp] methyl ester. Malonyl-[acp] methyl ester + Malonyl-[acyl-carrier protein] <=> 3-Ketoglutaryl-[acp] methyl ester + CO2 + Acyl-carrier protein (R10115, EC 2.3.1.179, 2.3.1.41). Catalysed by 3-oxoacyl-[acyl-carrier-protein] synthase I: fabB (ECABU_c26560), ECABU_c10780; 3-oxoacyl-[acyl-carrier-protein] synthase II: fabF (ECABU_c13085), ECABU_c10750.
Step 3: 3-Ketoglutaryl-[acp] methyl ester => 3-Hydroxyglutaryl-[acp] methyl ester. 3-Ketoglutaryl-[acp] methyl ester + NADPH + H+ <=> 3-Hydroxyglutaryl-[acp] methyl ester + NADP+ (R10116, EC 1.1.1.100). Catalysed by 3-oxoacyl-[acyl-carrier protein] reductase: fabG (ECABU_c13060), ECABU_c10760.
Step 4: 3-Hydroxyglutaryl-[acp] methyl ester => Enoylglutaryl-[acp] methyl ester. 3-Hydroxyglutaryl-[acp] methyl ester <=> Enoylglutaryl-[acp] methyl ester + H2O (R10117, EC 4.2.1.59). Catalysed by 3-hydroxyacyl-[acyl-carrier-protein] dehydratase: fabZ (ECABU_c01930).
Step 5: Enoylglutaryl-[acp] methyl ester => Glutaryl-[acp] methyl ester. Enoylglutaryl-[acp] methyl ester + NADPH + H+ <=> Glutaryl-[acp] methyl ester + NADP+ (R10118, EC 1.3.1.10). Catalysed by enoyl-[acyl-carrier protein] reductase I: fabI (ECABU_c15740).
Step 6: Glutaryl-[acp] methyl ester => 3-Ketopimeloyl-[acp] methyl ester. Glutaryl-[acp] methyl ester + Malonyl-[acyl-carrier protein] <=> 3-Ketopimeloyl-[acp] methyl ester + CO2 + Acyl-carrier protein (R10119, EC 2.3.1.179, 2.3.1.41). Catalysed by 3-oxoacyl-[acyl-carrier-protein] synthase I: fabB, ECABU_c10780; 3-oxoacyl-[acyl-carrier-protein] synthase II: fabF, ECABU_c10750.
Step 7: 3-Ketopimeloyl-[acp] methyl ester => 3-Hydroxypimeloyl-[acp] methyl ester. 3-Ketopimeloyl-[acp] methyl ester + NADPH + H+ <=> 3-Hydroxypimeloyl-[acp] methyl ester + NADP+ (R10120, EC 1.1.1.100). Catalysed by 3-oxoacyl-[acyl-carrier protein] reductase: fabG, ECABU_c10760.
Step 8: 3-Hydroxypimeloyl-[acp] methyl ester => Enoylpimeloyl-[acp] methyl ester. 3-Hydroxypimeloyl-[acp] methyl ester <=> Enoylpimeloyl-[acp] methyl ester + H2O (R10121, EC 4.2.1.59). Catalysed by 3-hydroxyacyl-[acyl-carrier-protein] dehydratase: fabZ.
Step 9: Enoylpimeloyl-[acp] methyl ester => Pimeloyl-[acyl-carrier protein] methyl ester. Enoylpimeloyl-[acp] methyl ester + NADPH + H+ <=> Pimeloyl-[acyl-carrier protein] methyl ester + NADP+ (R10122, EC 1.3.1.10). Catalysed by enoyl-[acyl-carrier protein] reductase I: fabI.
Step 10: Pimeloyl-[acyl-carrier protein] methyl ester => Pimeloyl-[acyl-carrier protein]. Pimeloyl-[acyl-carrier protein] methyl ester + H2O <=> Pimeloyl-[acyl-carrier protein] + Methanol (R09725, EC 3.1.1.85). Catalysed by pimeloyl-[acyl-carrier protein] methyl ester esterase: bioH (ECABU_c38330).

Biotin biosynthesis, pimeloyl-ACP/CoA => biotin (module M00123, complete in this genome):
Step 1: Pimeloyl-[acyl-carrier protein] => 8-Amino-7-oxononanoate. Pimeloyl-[acyl-carrier protein] + L-Alanine <=> 8-Amino-7-oxononanoate + Acyl-carrier protein + CO2 (R10124, EC 2.3.1.47). Catalysed by 8-amino-7-oxononanoate synthase: ECABU_c33840, bioF (ECABU_c08180).
Step 2: New starting compound: Pimeloyl-CoA => 8-Amino-7-oxononanoate. Pimeloyl-CoA + L-Alanine <=> 8-Amino-7-oxononanoate + CoA + CO2 (R03210, EC 2.3.1.47). Catalysed by 8-amino-7-oxononanoate synthase: ECABU_c33840, bioF.
Step 3: 8-Amino-7-oxononanoate => 7,8-Diaminononanoate. S-Adenosyl-L-methionine + 8-Amino-7-oxononanoate <=> S-Adenosyl-4-methylthio-2-oxobutanoate + 7,8-Diaminononanoate (R03231, EC 2.6.1.62). Catalysed by adenosylmethionine---8-amino-7-oxononanoate aminotransferase: bioA (ECABU_c08170).
Step 4: 7,8-Diaminononanoate => Dethiobiotin. ATP + 7,8-Diaminononanoate + CO2 <=> ADP + Orthophosphate + Dethiobiotin (R03182, EC 6.3.3.3). Catalysed by dethiobiotin synthetase: bioD2 (ECABU_c17890), bioD1 (ECABU_c08200).
Step 5: Dethiobiotin => Biotin. Dethiobiotin + Sulfur donor + 2 S-Adenosyl-L-methionine + 2 e- + 2 H+ <=> Biotin + 2 L-Methionine + 2 5'-Deoxyadenosine (R01078, EC 2.8.1.6). Catalysed by biotin synthase: bioB (ECABU_c08160).

Further reactions:
- 8-Amino-7-(carboxyamino)nonanoate => Dethiobiotin. 8-Amino-7-(carboxyamino)nonanoate + ATP <=> Dethiobiotin + ADP + Orthophosphate (R12934, EC 6.3.3.3). Catalysed by dethiobiotin synthetase: bioD2, bioD1.
- Biotin => Biotinyl-5'-AMP. ATP + Biotin <=> Diphosphate + Biotinyl-5'-AMP (R01074, EC 6.3.4.15). Catalysed by BirA family transcriptional regulator, biotin operon repressor / biotin---[acetyl-CoA-carboxylase] ligase: birA (ECABU_c44880).
- Biotinyl-5'-AMP => Holo-[carboxylase]. Biotinyl-5'-AMP + Apo-[carboxylase] <=> AMP + Holo-[carboxylase] (R05145, EC 6.3.4.15). Catalysed by BirA family transcriptional regulator, biotin operon repressor / biotin---[acetyl-CoA-carboxylase] ligase: birA.
- Biotin sulfoxide => Biotin. Biotin sulfoxide + NADPH + H+ <=> Biotin + NADP+ + H2O (R10127, EC 1.-.-.-). Catalysed by biotin/methionine sulfoxide reductase: bisC (ECABU_c39940).

Modules complete in this genome:
- Biotin biosynthesis, pimeloyl-ACP/CoA => biotin (M00123)
- Pimeloyl-ACP biosynthesis, BioC-BioH pathway, malonyl-ACP => pimeloyl-ACP (M00572)
